C_acetobutylicum (DriesClose/Validation-PaRMMoSaHN): dTDP-L-rhamnose biosynthesis
Organism: an organism or community that the file does not name
10 reactions and 7 genes.

- Glucose-1-phosphate ⇌ D-glucose-6-phosphate in the cytosol. alpha-D-Glucose 1-phosphate 1,6-phosphomutase (EC 5.4.2.2, 2.7.5.1), encoded by BCPNCO_11940.
- Ribose 1-phosphate ⇌ ribose-5-phosphate in the cytosol. D-Ribose 1,5-phosphomutase (EC 5.4.2.7, 2.7.5.6), encoded by BCPNCO_10615 or BCPNCO_11940.
- Glucose-1-phosphate + TTP ⇌ PPi + dTDPglucose in the cytosol. dTTP:alpha-D-glucose-1-phosphate thymidylyltransferase (EC 2.7.7.24), encoded by BCPNCO_11920.
- dTDPglucose → H2O + dTDP-4-oxo-6-deoxy-D-glucose in the cytosol. dTDPglucose 4,6-hydro-lyase (EC 4.2.1.46), encoded by BCPNCO_11115 or BCPNCO_11915.
- dTDP-4-oxo-6-deoxy-D-glucose ⇌ dTDP-4-oxo-L-rhamnose in the cytosol. dTDP-4-dehydro-6-deoxy-D-glucose 3,5-epimerase (EC 5.1.3.13), encoded by BCPNCO_11910.
- NADP + dTDP-rhamnose ⇌ H+ + NADPH + dTDP-4-oxo-L-rhamnose in the cytosol. dTDP-6-deoxy-L-mannose:NADP+ 4-oxidoreductase (EC 1.1.1.133), encoded by BCPNCO_11835.
- alpha-D-Hexose 1-phosphate ⇌ alpha-D-Hexose 6-phosphate in the cytosol. alpha-D-Hexose 1-phosphate 1,6-phosphomutase (EC 5.4.2.2, 2.7.5.1), encoded by BCPNCO_11940.
- NADP + GDP-L-rhamnose ⇌ H+ + NADPH + GDP-4-oxo-L-rhamnose in the cytosol. dTDP-6-deoxy-L-mannose:NADP+ 4-oxidoreductase (EC 1.1.1.133), encoded by BCPNCO_11835.
- Glucose-1-phosphate ⇌ beta-D-Glucose 6-phosphate in the cytosol. alpha-D-glucose 1,6-phosphomutase (EC 5.4.2.2, 2.7.5.1), encoded by BCPNCO_11940.
- Ribose 1-phosphate ⇌ alpha-D-Ribose 5-phosphate in the cytosol. D-Ribose 1,5-phosphomutase (EC 5.4.2.7, 2.7.5.6), encoded by BCPNCO_10615 or BCPNCO_11940.

Genes: BCPNCO_11940, BCPNCO_10615, BCPNCO_11920, BCPNCO_11115, BCPNCO_11915, BCPNCO_11910, BCPNCO_11835